AGORA2 Salmonella enterica subsp enterica serovar Typhi str Ty2: Tetrahydrobiopterin metabolism
Organism: Salmonella enterica subsp enterica serovar Typhi str Ty2
3 reactions and 2 genes.

1. 6, 7-Dihydropteridine Reductase (DHPR), EC 1.5.1.34
   6,7-dihydrobiopterin + H+ + NADH => NAD+ + 5,6,7,8-tetrahydrobiopterin  (cytosol)
   Genes: T_RS11665

2. GTP Cyclohydrolase I (GTPCI), EC 3.5.4.16
   GTP + H2O => 7,8-dihydroneopterin 3-triphosphate(4-) + Formate + H+  (cytosol)
   Genes: 209261.6.718_1.peg

3. NADPH:6, 7-Dihydropteridine Oxidoreductase Ec:1.5.1.34 (r0398)
   6,7-dihydrobiopterin + H+ + NADPH => NADP+ + 5,6,7,8-tetrahydrobiopterin  (cytosol)
   Genes: T_RS11665